One subsystem of KEGG-2 (Salb-GEM), a genome-scale metabolic model of Streptomyces albus J1074: 40 reactions and 77 genes.

- 2 Hydrogen peroxide <-> 2 H2O + Oxygen in the system. hydrogen-peroxide:hydrogen-peroxide oxidoreductase (EC 1.11.1.6, 1.11.1.21), encoded by WP_003947889.1 or WP_003950749.1 or WP_003951706.1 or WP_003948248.1 or WP_003950408.1. Included by getKEGGModelFromOrganism (using HMMs)
- ATP + CoA + Acetate <-> Diphosphate + AMP + Acetyl-CoA in the system. Acetate:CoA ligase (AMP-forming) (EC 6.2.1.1), encoded by WP_015507662.1 or WP_041826607.1 or WP_086014546.1 or WP_003951701.1. Included by getKEGGModelFromOrganism (using HMMs)
- 2 Acetyl-CoA <-> CoA + Acetoacetyl-CoA in the system. Acetyl-CoA:acetyl-CoA C-acetyltransferase (EC 2.3.1.9), encoded by WP_003950907.1 or WP_003950198.1 or WP_003952132.1 or WP_003950367.1 or WP_008404371.1 or WP_003948782.1. Included by getKEGGModelFromOrganism (using HMMs)
- NADP+ + (R)-3-Hydroxybutanoyl-CoA <-> NADPH + H+ + Acetoacetyl-CoA in the system. (R)-3-Hydroxybutanoyl-CoA:NADP+ oxidoreductase (EC 1.1.1.36), encoded by WP_015506940.1 or WP_003951344.1 or WP_003947377.1 or WP_003946894.1 or WP_003948545.1. Included by getKEGGModelFromOrganism (using HMMs)
- CoA + Citrate <-> H2O + Acetyl-CoA + Oxaloacetate in the system. acetyl-CoA:oxaloacetate C-acetyltransferase (thioester-hydrolysing) (EC 2.3.3.1, 2.3.3.3, 2.3.3.16), encoded by WP_003948145.1 or WP_003950081.1. Included by getKEGGModelFromOrganism (using HMMs)
- CoA + (S)-Malate <-> H2O + Acetyl-CoA + Glyoxylate in the system. acetyl-CoA:glyoxylate C-acetyltransferase (thioester-hydrolysing, carboxymethyl-forming); (EC 2.3.3.9), encoded by WP_003951778.1 or WP_003952204.1 or WP_003949211.1. Included by getKEGGModelFromOrganism (using HMMs)
- L-Malyl-CoA <-> Acetyl-CoA + Glyoxylate in the system. L-malyl-CoA glyoxylate-lyase (acetyl-CoA-forming) (EC 4.1.3.24), encoded by WP_003951894.1. Included by getKEGGModelFromOrganism (using HMMs)
- 2 Glyoxylate <-> CO2 + 2-Hydroxy-3-oxopropanoate in the system. glyoxylate carboxy-lyase (dimerizing; tartronate-semialdehyde-forming) (EC 4.1.1.47), encoded by WP_003951704.1. Included by getKEGGModelFromOrganism (using HMMs)
- Hydroxypyruvate <-> 2-Hydroxy-3-oxopropanoate in the system. hydroxypyruvate aldose-ketose-isomerase (EC 5.3.1.22), encoded by WP_003951708.1. Included by getKEGGModelFromOrganism (using HMMs)
- NAD+ + D-Glycerate <-> NADH + H+ + 2-Hydroxy-3-oxopropanoate in the system. (R)-Glycerate:NAD+ oxidoreductase (EC 1.1.1.60), encoded by WP_003951707.1. Included by getKEGGModelFromOrganism (using HMMs)
- NADP+ + D-Glycerate <-> NADPH + H+ + 2-Hydroxy-3-oxopropanoate in the system. (R)-Glycerate:NADP+ oxidoreductase (EC 1.1.1.60), encoded by WP_003951707.1. Included by getKEGGModelFromOrganism (using HMMs)
- 2-Oxoglutarate + Glycine <-> L-Glutamate + Glyoxylate in the system. Glycine:2-oxoglutarate aminotransferase (EC 2.6.1.4, 2.6.1.44), encoded by WP_003947419.1. Included by getKEGGModelFromOrganism (using HMMs)
- 2 L-Glutamate + 2 Oxidized ferredoxin <-> 2-Oxoglutarate + L-Glutamine + 2 H+ + 2 Reduced ferredoxin in the system. L-glutamate:ferredoxin oxidoreductase (transaminating) (EC 1.4.7.1), encoded by WP_015508038.1. Included by getKEGGModelFromOrganism (using HMMs)
- ATP + Ammonia + L-Glutamate <-> ADP + Orthophosphate + L-Glutamine in the system. L-Glutamate:ammonia ligase (ADP-forming) (EC 6.3.1.2), encoded by WP_003947745.1 or WP_015507994.1 or WP_003947167.1. Included by getKEGGModelFromOrganism (using HMMs)
- NADP+ + Glycolate <-> NADPH + Glyoxylate + H+ in the system. glycolate:NADP+ oxidoreductase (EC 1.1.1.79), encoded by WP_003950618.1. Included by getKEGGModelFromOrganism (using HMMs)
- 4-Hydroxy-2-oxoglutarate <-> Pyruvate + Glyoxylate in the system. 4-hydroxy-2-oxoglutarate glyoxylate-lyase (pyruvate-forming) (EC 4.1.3.16, 4.1.3.42), encoded by WP_003947791.1. Included by getKEGGModelFromOrganism (using HMMs)
- Oxygen + Glycolate <-> Hydrogen peroxide + Glyoxylate in the system. glycolate:oxygen 2-oxidoreductase (EC 1.1.3.15), encoded by WP_015507173.1 or WP_015507334.1 or WP_003952175.1 or WP_003951511.1. Included by getKEGGModelFromOrganism (using HMMs)
- Isocitrate <-> Succinate + Glyoxylate in the system. isocitrate glyoxylate-lyase (succinate-forming) (EC 4.1.3.1), encoded by WP_015507589.1. Included by getKEGGModelFromOrganism (using HMMs)
- Succinyl-CoA + Mesaconate <-> Succinate + 2-Methylfumaryl-CoA in the system. succinyl-CoA:mesaconate CoA-transferase (EC 2.8.3.-), encoded by WP_003947806.1. Included by getKEGGModelFromOrganism (using HMMs)
- Electron-transferring flavoprotein + (2S)-Methylsuccinyl-CoA <-> Reduced electron-transferring flavoprotein + 2-Methylfumaryl-CoA in the system. (2S)-methylsuccinyl-CoA:electron-transfer flavoprotein oxidoreductase (EC 1.3.8.12), encoded by WP_003951892.1. Included by getKEGGModelFromOrganism (using HMMs)
- Glyoxylate + L-Serine <-> Glycine + Hydroxypyruvate in the system. L-Serine:glyoxylate aminotransferase (EC 2.6.1.45), encoded by WP_003947419.1. Included by getKEGGModelFromOrganism (using HMMs)
- H2O + Glycine + 5,10-Methylenetetrahydrofolate <-> L-Serine + Tetrahydrofolate in the system. 5,10-Methylenetetrahydrofolate:glycine hydroxymethyltransferase (EC 2.1.2.1), encoded by WP_003950986.1. Included by getKEGGModelFromOrganism (using HMMs)
- H2O + 10-Formyltetrahydrofolate <-> Formate + Tetrahydrofolate in the system. 10-Formyltetrahydrofolate amidohydrolase (EC 3.5.1.10), encoded by WP_003950097.1. Included by getKEGGModelFromOrganism (using HMMs)
- NAD+ + Formate <-> NADH + CO2 + H+ in the system. formate:NAD+ oxidoreductase (EC 1.17.1.9), encoded by WP_003947913.1 or WP_015508050.1 or WP_003952230.1 or WP_003952141.1 or WP_003952226.1 or WP_003948732.1. Included by getKEGGModelFromOrganism (using HMMs)
- NAD+ + Glycine + Tetrahydrofolate <-> NADH + CO2 + Ammonia + H+ + 5,10-Methylenetetrahydrofolate in the system. glycine synthase; (EC 1.4.4.2, 1.8.1.4, 2.1.2.10), encoded by WP_003946920.1 or WP_003950988.1 or WP_003951668.1 or WP_008411127.1 or WP_003947675.1 or WP_003946713.1. Included by getKEGGModelFromOrganism (using HMMs)
- NAD+ + D-Glycerate <-> NADH + H+ + Hydroxypyruvate in the system. D-Glycerate:NAD+ 2-oxidoreductase (EC 1.1.1.26, 1.1.1.29, 1.1.1.81), encoded by WP_015507442.1 or WP_003950618.1. Included by getKEGGModelFromOrganism (using HMMs)
- NADP+ + D-Glycerate <-> NADPH + H+ + Hydroxypyruvate in the system. D-Glycerate:NADP+ 2-oxidoreductase (EC 1.1.1.79, 1.1.1.81), encoded by WP_003950618.1. Included by getKEGGModelFromOrganism (using HMMs)
- NAD+ + Glycolate <-> NADH + Glyoxylate + H+ in the system. Glycolate:NAD+ oxidoreductase (EC 1.1.1.26, 1.1.1.29), encoded by WP_015507442.1. Included by getKEGGModelFromOrganism (using HMMs)
- Glyoxylate + Propanoyl-CoA <-> L-erythro-3-Methylmalyl-CoA in the system. L-erythro-3-methylmalyl-CoA glyoxylate-lyase (propanoyl-CoA-forming) (EC 4.1.3.24), encoded by WP_003951894.1. Included by getKEGGModelFromOrganism (using HMMs)
- NAD+ + (S)-Malate <-> NADH + Oxaloacetate + H+ in the system. (S)-malate:NAD+ oxidoreductase (EC 1.1.1.37, 1.1.1.299), encoded by WP_003948493.1. Included by getKEGGModelFromOrganism (using HMMs)
- (R)-Methylmalonyl-CoA <-> Succinyl-CoA in the system. (R)-Methylmalonyl-CoA CoA-carbonylmutase (EC 5.4.99.2), encoded by WP_003947711.1 or WP_003947710.1 or WP_003950928.1 or WP_003948512.1. Included by getKEGGModelFromOrganism (using HMMs)
- Citrate <-> H2O + cis-Aconitate in the system. citrate hydro-lyase (cis-aconitate-forming) (EC 4.2.1.3), encoded by WP_003951564.1. Included by getKEGGModelFromOrganism (using HMMs)
- Isocitrate <-> H2O + cis-Aconitate in the system. isocitrate hydro-lyase (cis-aconitate-forming) (EC 4.2.1.3), encoded by WP_003951564.1. Included by getKEGGModelFromOrganism (using HMMs)
- H2O + 2-Phosphoglycolate <-> Orthophosphate + Glycolate in the system. 2-phosphoglycolate phosphohydrolase (EC 3.1.3.18), encoded by WP_003946753.1. Included by getKEGGModelFromOrganism (using HMMs)
- ATP + Propanoyl-CoA + HCO3- <-> ADP + Orthophosphate + (S)-Methylmalonyl-CoA in the system. propanoyl-CoA:carbon-dioxide ligase (ADP-forming) (EC 6.4.1.3), encoded by WP_003948167.1 or WP_015507331.1 or WP_003948354.1 or WP_003948349.1 or WP_003951066.1 or WP_003948166.1 or WP_003950073.1. Included by getKEGGModelFromOrganism (using HMMs)
- NAD+ + meso-Tartaric acid <-> NADH + H+ + 2-Hydroxy-3-oxosuccinate in the system. meso-tartaric acid:NAD+ oxidoreductase (EC 1.1.1.93), encoded by WP_003951041.1. Included by getKEGGModelFromOrganism (using HMMs)
- NAD+ + (R,R)-Tartaric acid <-> NADH + H+ + 2-Hydroxy-3-oxosuccinate in the system. tartrate dehydrogenase (EC 1.1.1.93), encoded by WP_003951041.1. Included by getKEGGModelFromOrganism (using HMMs)
- ATP + D-Glycerate <-> ADP + 2-Phospho-D-glycerate in the system. ATP:(R)-glycerate 2-phosphotransferase (EC 2.7.1.165), encoded by WP_037630235.1 or WP_008415139.1. Included by getKEGGModelFromOrganism (using HMMs)
- NADP+ + (2S)-Ethylmalonyl-CoA <-> NADPH + CO2 + H+ + Crotonoyl-CoA in the system. ethylmalonyl-CoA:NADP+ oxidoreductase (decarboxylating) (EC 1.3.1.85), encoded by WP_003946498.1. Included by getKEGGModelFromOrganism (using HMMs)
- (2R)-Ethylmalonyl-CoA <-> (2S)-Methylsuccinyl-CoA in the system. (2R)-ethylmalonyl-CoA CoA-carbonylmutase (EC 5.4.99.63), encoded by WP_003951895.1. Included by getKEGGModelFromOrganism (using HMMs)

Subsystem: Glyoxylate and dicarboxylate metabolism